Alanine, aspartate and glutamate metabolism in Faecalibacterium prausnitzii 1 (metagenomic species pangenome msp_0301)
Subsystem of Gut microbiome atlas model msp_0301, a genome-scale metabolic model of Faecalibacterium prausnitzii 1 (metagenomic species pangenome msp_0301). It holds 13 reactions.
The model file names no subsystems; reactions are grouped by the subsystem or pathway that their identifiers have in BiGG, VMH, KEGG or MetaCyc, so a group may be only a fragment of its pathway.

1. L-Glutamate:NADP+ oxidoreductase (deaminating) (rxn00184), EC 1.4.1.3, 1.4.1.4
   NADPH + NH3 + 2-Oxoglutarate + H+ → H2O + NADP + L-Glutamate  (cytosol)

2. L-Glutamate:ammonia ligase (ADP-forming) (rxn00187), EC 6.3.1.2
   ATP + NH3 + L-Glutamate → ADP + Phosphate + L-Glutamine + H+  (cytosol)

3. L-Glutamate:NADP+ oxidoreductase (transaminating) (rxn00085), EC 1.4.1.13
   NADPH + 2-Oxoglutarate + L-Glutamine + H+ → NADP + 2 L-Glutamate  (cytosol)

4. L-Aspartate:2-oxoglutarate aminotransferase (rxn00260), EC 2.6.1.1
   2-Oxoglutarate + L-Aspartate ⇌ L-Glutamate + Oxaloacetate  (cytosol)

5. 4-Aminobutanoate:2-oxoglutarate aminotransferase (rxn01204), EC 2.6.1.19
   2-Oxoglutarate + GABA ⇌ L-Glutamate + 4-Oxobutanoate  (cytosol)

6. Succinate-semialdehyde:NADP+ oxidoreductase (rxn00509), EC 1.2.1.16
   H2O + NADP + 4-Oxobutanoate → NADPH + Succinate + 2 H+  (cytosol)

7. L-Glutamine amidohydrolase (rxn00189), EC 3.5.1.2, 3.5.1.38, 6.3.5.5
   H2O + L-Glutamine → NH3 + L-Glutamate  (cytosol)

8. L-aspartate:L-glutamine amido-ligase (AMP-forming) (rxn00416), EC 6.3.5.4
   H2O + ATP + L-Aspartate + L-Glutamine → PPi + AMP + L-Glutamate + L-Asparagine  (cytosol)

9. L-Asparagine amidohydrolase (rxn00342), EC 3.5.1.1, 3.5.1.38
   H2O + L-Asparagine → NH3 + L-Aspartate  (cytosol)

10. L-Aspartate:ammonia ligase (AMP-forming) (rxn00340), EC 6.3.1.1
   ATP + NH3 + L-Aspartate → PPi + AMP + L-Asparagine  (cytosol)

11. L-Citrulline:L-aspartate ligase (AMP-forming) (rxn01434), EC 6.3.4.5
   ATP + L-Aspartate + Citrulline ⇌ PPi + AMP + L-Argininosuccinate  (cytosol)

12. N-(L-Argininosuccinate) arginie-lyase (rxn00802), EC 4.3.2.1
   L-Argininosuccinate → L-Arginine + Fumarate  (cytosol)

13. L-Glutamine:D-fructose-6-phosphate aminotransferase (hexose (rxn00555), EC 2.6.1.16
   L-Glutamine + D-fructose-6-phosphate → L-Glutamate + D-Glucosamine phosphate  (cytosol)